penicillin breakdown in an organism or community that the file does not name
Subsystem of P2_A3 (Mvgnu/glyclact), a genome-scale metabolic model of an organism or community that the file does not name. It holds 3 reactions and 3 genes.
The model file names no subsystems; reactions are grouped by the subsystem or pathway that their identifiers have in BiGG, VMH, KEGG or MetaCyc, so a group may be only a fragment of its pathway.

1. 6 aminopenicillanic acid transport via outer membrane porin
   6 Aminopenicillanic acid [extracellular space] <=> 6 Aminopenicillanic acid [periplasm]
   Genes: JCDJINHA_00667 or JCDJINHA_01795 or JCDJINHA_02437
   MetaNetX MNXR95094

2. Penicillin Amidase, EC 3.5.1.11
   H2O + Penicillin G C16H18N2O4S <=> 6 Aminopenicillanic acid + Phenylacetic acid  (periplasm)
   KEGG R04103; MetaNetX MNXR102481

3. Penicillin transport via outer membrane porin
   Penicillin G C16H18N2O4S [extracellular space] <=> Penicillin G C16H18N2O4S [periplasm]
   Genes: JCDJINHA_00667 or JCDJINHA_01795 or JCDJINHA_02437
   MetaNetX MNXR102484